Aminoacyl-tRNA biosynthesis in Desulfotalea psychrophila (strain LSv54 / DSM 12343)
Subsystem of Path2Models BMID000000140717, a genome-scale metabolic model of Desulfotalea psychrophila (strain LSv54 / DSM 12343). It holds 27 reactions and 55 genes.
The model assigns no subsystems; reactions are grouped by the KEGG pathway of their KEGG reaction, so a group may be only a fragment of its pathway. Arrows are two-way because the pipeline did not curate directions.

reaction | equation | compartment | EC | gene rule | PMID
selenophosphate:L-seryl-tRNASec selenium transferase | H(+) + phosphate + L-selenocysteinyl-tRNA(Sec) ⇌ selenophosphate + L-seryl-tRNA(Sec) | intracellular | 2.9.1.1 | DP1691 or MetaCyc_GJW5_1744_MONOMER | -
L-serine:tRNASec ligase (AMP-forming) | H(+) + ATP + L-serine + tRNA(Sec) ⇌ diphosphate(3-) + AMP + L-seryl-tRNA(Sec) | intracellular | 6.1.1.11 | DP1764 or MetaCyc_GJW5_1822_MONOMER | -
L-glutamate:tRNA(Glu) ligase (AMP-forming) | ATP + L-glutamate + tRNA(Glu) ⇌ diphosphate(3-) + AMP + L-glutamyl-tRNA(Glu) | intracellular | 6.1.1.17, 6.1.1.24 | DP2737 or MetaCyc_GJW5_2820_MONOMER | -
Glu-tRNA(Gln):L-glutamine amido-ligase(ADP-forming) | H2O + ATP + L-glutamine zwitterion + L-glutamyl-tRNA(Glu) ⇌ 2 H(+) + ADP + L-glutamate + Gln-tRNA(Gln) + phosphate | intracellular | 6.3.5.7 | DP0643 or DP0644 or DP0714 or MetaCyc_GJW5_651_MONOMER or MetaCyc_GJW5_652_MONOMER or MetaCyc_GJW5_730_MONOMER | -
L-Glutamine:tRNA(Gln) ligase (AMP-forming) | H(+) + diphosphate(3-) + AMP + Gln-tRNA(Gln) ⇌ ATP + L-glutamine zwitterion + tRNA(Gln) | intracellular | 6.1.1.18 | DP2738 or MetaCyc_GJW5_2821_MONOMER | -
Asp-tRNA(Asn):L-glutamine amido-ligase (ADP-forming) | H2O + ATP + L-glutamine zwitterion + L-aspartyl-tRNA(Asn) ⇌ 2 H(+) + ADP + L-glutamate + Asn-tRNA(Asn) + phosphate | intracellular | 6.3.5.6 | DP0643 or DP0644 or DP0714 or MetaCyc_GJW5_651_MONOMER | -
L-Asparagine:tRNA(Asn) ligase (AMP-forming) | H(+) + diphosphate(3-) + AMP + Asn-tRNA(Asn) ⇌ L-asparagine zwitterion + ATP + tRNA(Asn) | intracellular | 6.1.1.22 | DP1331 or MetaCyc_GJW5_1379_MONOMER | -
L-Aspartate:tRNAAsp ligase (AMP-forming) | ATP + L-aspartate(1-) + tRNA(Asn) ⇌ diphosphate(3-) + AMP + L-aspartyl-tRNA(Asn) | intracellular | 6.1.1.-, 6.1.1.23 | MetaCyc_GJW5_1379_MONOMER | -
L-Aspartate:tRNA(Asp) ligase (AMP-forming) | ATP + L-aspartate(1-) + tRNA(Asp) ⇌ diphosphate(3-) + AMP + L-aspartyl-tRNA(Asn) | intracellular | 6.1.1.12, 6.1.1.23 | DP0570 or MetaCyc_GJW5_576_MONOMER | -
L-Isoleucine:tRNA(Ile) ligase (AMP-forming) | H(+) + diphosphate(3-) + AMP + L-isoleucyl-tRNA(Ile) ⇌ L-isoleucine zwitterion + ATP + tRNA(Ile) | intracellular | 6.1.1.5 | DP2552 or MetaCyc_GJW5_2633_MONOMER | -
L-Histidine:tRNA(His) ligase (AMP-forming) | H(+) + diphosphate(3-) + AMP + L-histidyl-tRNA(His) ⇌ L-histidine zwitterion + ATP + tRNA(His) | intracellular | 6.1.1.21 | DP0571 or MetaCyc_GJW5_577_MONOMER | -
L-Phenylalanine:tRNA(Ala) ligase (AMP-forming) | H(+) + diphosphate(3-) + AMP + L-phenylalanyl-tRNA(Phe) ⇌ ATP + tRNA(Phe) + L-phenylalanine | intracellular | 6.1.1.20 | DP1423 or DP1424 or MetaCyc_GJW5_1472_MONOMER or MetaCyc_GJW5_1473_MONOMER | -
L-Arginine:tRNA(Arg) ligase (AMP-forming) | 2 H(+) + diphosphate(3-) + AMP + Arg-tRNA(Arg) ⇌ ATP + L-argininium(1+) + tRNA(Arg) | intracellular | 6.1.1.19 | DP2752 or MetaCyc_GJW5_2835_MONOMER | -
L-Cysteine:tRNA(Cys) ligase (AMP-forming) | H(+) + ATP + L-cysteine zwitterion + tRNA(Cys) ⇌ diphosphate(3-) + AMP + L-cysteinyl-tRNA(Cys) | intracellular | 6.1.1.16 | DP2928 or MetaCyc_GJW5_3011_MONOMER | -
glycine:tRNA(Gly) ligase (AMP-forming) | H(+) + diphosphate(3-) + AMP + glycyl-tRNA(Gly) ⇌ glycine + ATP + tRNA(Gly) | intracellular | 6.1.1.14 | DP0118 or DP1486 or MetaCyc_GJW5_1537_MONOMER or MetaCyc_GJW5_120_MONOMER | -
L-Serine:tRNA(Ser) ligase (AMP-forming) | H(+) + diphosphate(3-) + AMP + L-seryl-tRNA(Ser) ⇌ ATP + L-serine + tRNA(Ser) | intracellular | 6.1.1.11 | DP1764 or MetaCyc_GJW5_1822_MONOMER | -
L-Methionine:tRNAMet ligase (AMP-forming) | H(+) + diphosphate(3-) + AMP + Met-tRNA(Met) ⇌ ATP + L-methionine zwitterion + tRNA(Met) | intracellular | 6.1.1.10 | DP0786 or MetaCyc_GJW5_813_MONOMER | -
L-Valine:tRNAVal ligase (AMP-forming) | H(+) + diphosphate(3-) + AMP + L-valyl-tRNA(Val) ⇌ L-valine zwitterion + ATP + tRNA(Val) | intracellular | 6.1.1.9 | DP1796 or MetaCyc_GJW5_1856_MONOMER | -
L-Alanine:tRNA(Ala) ligase (AMP-forming) | H(+) + diphosphate(3-) + AMP + Ala-tRNA(Ala) ⇌ ATP + L-alanine zwitterion + tRNA(Ala) | intracellular | 6.1.1.7 | DP0828 or MetaCyc_GJW5_855_MONOMER | -
L-Lysine:tRNALys ligase (AMP-forming) | H(+) + ATP + L-lysinium(1+) + MNXM95609 ⇌ diphosphate(3-) + AMP + L-lysyl-tRNA(Lys) | intracellular | 6.1.1.6 | DP0846 or DP1629 or MetaCyc_GJW5_873_MONOMER or MetaCyc_GJW5_1682_MONOMER | -
L-Leucine:tRNA(Leu) ligase (AMP-forming) | H(+) + diphosphate(3-) + AMP + Leu-tRNA(Leu) ⇌ L-leucine zwitterion + ATP + tRNA(Leu) | intracellular | 6.1.1.4 | DP2600 or MetaCyc_GJW5_2681_MONOMER | -
L-Threonine:tRNA(Thr) ligase (AMP-forming) | H(+) + diphosphate(3-) + AMP + L-threonyl-tRNA(Thr) ⇌ L-threonine zwitterion + ATP + tRNA(Thr) | intracellular | 6.1.1.3 | DP1428 or MetaCyc_GJW5_1477_MONOMER | -
L-Tryptophan -tRNA(Trp) ligase (AMP-forming) | H(+) + diphosphate(3-) + AMP + L-tryptophyl-tRNA(Trp) ⇌ ATP + tRNA(Trp) + L-tryptophan zwitterion | intracellular | 6.1.1.2 | DP1644 or MetaCyc_GJW5_1697_MONOMER | -
L-Tyrosine:tRNA(Tyr) ligase (AMP-forming) | H(+) + diphosphate(3-) + AMP + L-tyrosyl-tRNA(Tyr) ⇌ ATP + L-tyrosine zwitterion + tRNA(Tyr) | intracellular | 6.1.1.1 | DP2869 or MetaCyc_GJW5_2952_MONOMER | -
L-proline:tRNA(Pro) ligase (AMP-forming) | H(+) + diphosphate(3-) + AMP + L-prolyl-tRNA(Pro) ⇌ L-proline + ATP + tRNA(Pro) | intracellular | 6.1.1.15 | DP1164 or MetaCyc_GJW5_1202_MONOMER | -
L-Glutamate:tRNA(Gln) ligase (AMP-forming) | H(+) + ATP + tRNA(Gln) + L-glutamate ⇌ diphosphate(3-) + AMP + L-glutamyl-tRNA(Glu) | intracellular | 6.1.1.24 | MetaCyc_GJW5_2820_MONOMER | -
10-Formyltetrahydrofolate:L-methionyl-tRNA N-formyltransferase | (6S)-5,6,7,8-tetrahydrofolate + N-formylmethionyl-tRNA(fMet) ⇌ 10-formyltetrahydrofolate(2-) + Met-tRNA(Met) | intracellular | 2.1.2.9 | DP0747 | -

Genes: DP1691, MetaCyc_GJW5_1744_MONOMER, DP0747, DP2737, MetaCyc_GJW5_2820_MONOMER, DP2552, MetaCyc_GJW5_2633_MONOMER, DP1331, MetaCyc_GJW5_1379_MONOMER, DP0571, MetaCyc_GJW5_577_MONOMER, DP1423, DP1424, MetaCyc_GJW5_1472_MONOMER, MetaCyc_GJW5_1473_MONOMER, DP2752, MetaCyc_GJW5_2835_MONOMER, DP2738, MetaCyc_GJW5_2821_MONOMER, DP2928, MetaCyc_GJW5_3011_MONOMER, DP0118, DP1486, MetaCyc_GJW5_1537_MONOMER, MetaCyc_GJW5_120_MONOMER, DP0570, MetaCyc_GJW5_576_MONOMER, DP1764, MetaCyc_GJW5_1822_MONOMER, DP0786, MetaCyc_GJW5_813_MONOMER, DP1796, MetaCyc_GJW5_1856_MONOMER, DP0828, MetaCyc_GJW5_855_MONOMER, DP0846, DP1629, MetaCyc_GJW5_873_MONOMER, MetaCyc_GJW5_1682_MONOMER, DP2600, MetaCyc_GJW5_2681_MONOMER, DP1428, MetaCyc_GJW5_1477_MONOMER, DP1644, MetaCyc_GJW5_1697_MONOMER, DP2869, MetaCyc_GJW5_2952_MONOMER, DP1164, MetaCyc_GJW5_1202_MONOMER, DP0643, DP0644, DP0714, MetaCyc_GJW5_651_MONOMER, MetaCyc_GJW5_652_MONOMER, MetaCyc_GJW5_730_MONOMER